De Novo Triacylglycerol Biosynthesis TG(14:0/22:5(4Z,7Z,10Z,13Z,16Z)/14:0) (SMP0151295, PW152964)

Organism: Bos taurus
Category: Metabolite Pathway / Metabolic
Propagated by homology from SMP0016734

Summary:
A triglyceride (TG, triacylglycerol, TAG, or triacylglyceride) is an ester derived from glycerol and three fatty acids. Triglycerides are the main constituents of body fat in humans and other animals, as well as vegetable fat. They are also present in the blood to enable the bidirectional transference of adipose fat and blood glucose from the liver, and are a major component of human skin oils. (Wikipedia) De novo biosynthesis of triglycerides is also known as the phosphatidic acid pathway, and it is mainly associated with the liver and adipose tissue. All membrane-localized enzymes are coloured dark green in the image. First, dihydroxyacetone phosphate (or glycerone phosphate) from glycolysis is used by the cytosolic enzyme glycerol-3-phosphate dehydrogenase [NAD(+)] to synthesize sn-glycerol 3-phosphate. Second, the mitochondrial outer membrane enzyme glycerol-3-phosphate acyltransferase esterifies an acyl-group to the sn-1 position of sn-glycerol 3-phosphate to form 1-acyl-sn-glycerol 3-phosphate (lysophosphatidic acid or LPA). The next three steps are localized to the endoplasmic reticulum membrane. The enzyme 1-acyl-sn-glycerol-3-phosphate acyltransferase converts LPA into phosphatidic acid (1,2-diacyl-sn-glycerol 3-phosphate) by esterifying an acyl-group to the sn-2 position of the glycerol backbone. Next, magnesium-dependent phosphatidate phosphatase catalyzes the conversion of phosphatidic acid into diacylglycerol. Last, the enzyme diacylglycerol O-acyltransferase synthesizes triacylglycerol from diacylglycerol and a fatty acyl-CoA.

Proteins:
Glycerol-3-phosphate dehydrogenase [NAD(+)], cytoplasmic (GPD1, Q5EA88)

Metabolites:
Coenzyme A; DG(14:0/22:5(4Z,7Z,10Z,13Z,16Z)/0:0); Dihydroxyacetone phosphate; Glycerol 3-phosphate; Hydrogen Ion; LysoPA(14:0/0:0); NAD; NADH; Osbondoyl-CoA; PA(14:0/22:5(4Z,7Z,10Z,13Z,16Z)); Phosphate; Tetradecanoyl-CoA ; TG(14:0/22:5(4Z,7Z,10Z,13Z,16Z)/14:0); Water

Reactions among these elements:
1. Dihydroxyacetone phosphate + NADH => Glycerol 3-phosphate + NAD; enzyme: Glycerol-3-phosphate dehydrogenase [NAD(+)], cytoplasmic (GPD1)
2. Tetradecanoyl-CoA  + Glycerol 3-phosphate => Coenzyme A + LysoPA(14:0/0:0); enzyme: Glycerol-3-phosphate acyltransferase (GNPAT), glycerol-3-phosphate acyltransferase
3. LysoPA(14:0/0:0) + Osbondoyl-CoA => Coenzyme A + PA(14:0/22:5(4Z,7Z,10Z,13Z,16Z)); enzyme: 1-Acyl-sn-glycerol-3-phosphate acyltransferase (AGPAT1)
4. PA(14:0/22:5(4Z,7Z,10Z,13Z,16Z)) + Water => DG(14:0/22:5(4Z,7Z,10Z,13Z,16Z)/0:0) + Phosphate; enzyme: Phosphatidate phosphatase
5. DG(14:0/22:5(4Z,7Z,10Z,13Z,16Z)/0:0) + Tetradecanoyl-CoA  => TG(14:0/22:5(4Z,7Z,10Z,13Z,16Z)/14:0) + Coenzyme A; enzyme: Diacylglycerol O-acyltransferase

References:
PMID 16305752, PMID 16276094, PMID 11860120, PMID 19393038, PMID 11827942, PMID 12077321